One subsystem of blankName (QuantitativeBiology/ai-hackathon-humangem), a genome-scale metabolic model of Homo sapiens: 21 reactions and 12 genes.

reaction | equation | compartment | EC | gene rule | PMID
MAR03218 | (13Z)-docosenoyl-CoA + FAD => FADH2 + trans,cis-2,13-docosadienoyl-CoA | mitochondria | 1.3.8.7, 1.3.8.8, 1.3.8.9, 1.3.99.- | ACADVL or ACADL or ACADM or ACAD9 | -
MAR03219 | H2O + trans,cis-2,13-docosadienoyl-CoA => 3(S)-hydroxy-13-cis-docosenoyl-CoA | mitochondria | 4.2.1.17 | HADHA | -
MAR03220 | 3(S)-hydroxy-13-cis-docosenoyl-CoA + NAD+ => 3-oxo-13cis-docosenoyl-CoA + H+ + NADH | mitochondria | 1.1.1.35, 1.1.1.211 | HSD17B10 and HADHA and HADH | -
MAR03221 | 3-oxo-13cis-docosenoyl-CoA + CoA => (11Z)-eicosenoyl-CoA + acetyl-CoA | mitochondria | 2.3.1.16, 1.1.1.211 | HADHA and HADHB and ACAA2 | -
MAR03222 | (11Z)-eicosenoyl-CoA + FAD => FADH2 + trans,cis-2,11-eicosadienoyl-CoA | mitochondria | 1.3.8.7, 1.3.8.8, 1.3.8.9, 1.3.99.- | ACADVL or ACADL or ACADM or ACAD9 | -
MAR03223 | H2O + trans,cis-2,11-eicosadienoyl-CoA => 3(S)-hydroxy-11-cis-eicosenoyl-CoA | mitochondria | 4.2.1.17 | HADHA | -
MAR03224 | 3(S)-hydroxy-11-cis-eicosenoyl-CoA + NAD+ => 3-oxo-11-cis-eicosenoyl-CoA + H+ + NADH | mitochondria | 1.1.1.35, 1.1.1.211 | HSD17B10 and HADHA and HADH | -
MAR03225 | 3-oxo-11-cis-eicosenoyl-CoA + CoA => acetyl-CoA + oleoyl-CoA | mitochondria | 2.3.1.16, 1.1.1.211 | HADHA and HADHB and ACAA2 | -
MAR03226 | FAD + oleoyl-CoA => FADH2 + trans,cis-octadeca-2,9-dienoyl-CoA | mitochondria | 1.3.8.7, 1.3.8.8, 1.3.8.9, 1.3.99.- | ACADVL or ACADL or ACADM or ACAD9 | -
MAR03227 | H2O + trans,cis-octadeca-2,9-dienoyl-CoA => (S)-3-hydroxyoleyleoyl-CoA | mitochondria | 4.2.1.17 | HADHA | -
MAR03228 | (S)-3-hydroxyoleyleoyl-CoA + NAD+ => 3-oxooleoyl-CoA + H+ + NADH | mitochondria | 1.1.1.35, 1.1.1.211 | HSD17B10 and HADHA and HADH | -
MAR03229 | 3-oxooleoyl-CoA + CoA => 7-hexadecenoyl-CoA + acetyl-CoA | mitochondria | 2.3.1.16, 1.1.1.211 | HADHA and HADHB and ACAA2 | -
MAR03230 | 7-hexadecenoyl-CoA + FAD => FADH2 + trans,cis-hexadeca-2,7-dienoyl-CoA | mitochondria | 1.3.8.7, 1.3.8.8, 1.3.8.9, 1.3.99.- | ACADVL or ACADL or ACADM or ACAD9 | 1047780, 8973539, 11135616
MAR03231 | H2O + trans,cis-hexadeca-2,7-dienoyl-CoA => (S)-3-hydroxy-7-hexadecenoyl-CoA | mitochondria | 4.2.1.17 | HADHA | 9920399, 10407780, 9568246, 7923814
MAR03232 | (S)-3-hydroxy-7-hexadecenoyl-CoA + NAD+ => 3-oxo-7-hexadecenoyl-CoA + H+ + NADH | mitochondria | 1.1.1.35, 1.1.1.211 | HSD17B10 and HADHA and HADH | 7923814, 8319713, 11427448, 9920399
MAR03233 | 3-oxo-7-hexadecenoyl-CoA + CoA => 5-tetradecenoyl-CoA + acetyl-CoA | mitochondria | 2.3.1.16, 1.1.1.211 | HADHA and HADHB and ACAA2 | 7923814, 9920399, 9568246
MAR03234 | 5-tetradecenoyl-CoA + FAD => FADH2 + trans,cis-myristo-2,5-dienoyl-CoA | mitochondria | 1.3.8.7, 1.3.8.8, 1.3.8.9, 1.3.99.- | ACADVL or ACADL or ACADM or ACAD9 | 1047780, 8973539, 11135616
MAR03235 | H2O + trans,cis-myristo-2,5-dienoyl-CoA => cis-(3S)-hydroxytetradec-5-enoyl-CoA | mitochondria | 4.2.1.17 | HADHA | 9568246, 7923814, 9920399, 10407780
MAR03236 | cis-(3S)-hydroxytetradec-5-enoyl-CoA + NAD+ => 3-oxomyrist-5-enoyl-CoA + H+ + NADH | mitochondria | 1.1.1.35, 1.1.1.211 | HSD17B10 and HADHA and HADH | 8319713, 11427448, 9920399, 7923814
MAR03237 | 3-oxomyrist-5-enoyl-CoA + CoA => (3Z)-dodecenoyl-CoA + acetyl-CoA | mitochondria | 2.3.1.16, 1.1.1.211 | HADHA and HADHB and ACAA2 | 9920399, 9568246, 7923814
3-cis-Dodecenoyl-CoA delta3-cis-delta2-trans-isomerase | (2E)-dodecenoyl-CoA <=> (3Z)-dodecenoyl-CoA | mitochondria | 5.3.3.8, 5.3.3.- | ECH1 or ECI1 or ECI2 | 8486162

Genes: ACADVL, ACADL, ACADM, ACAD9, HADHA, HSD17B10, HADH, HADHB, ACAA2, ECH1, ECI1, ECI2

Subsystem: Beta oxidation of unsaturated fatty acids (n-9) (mitochondrial)